Cardiolipin Biosynthesis CL(12:0/14:1(9Z)/15:1(9Z)/25:1(11Z)) (SMP0005835, PW006633)

Organism: Saccharomyces cerevisiae
Category: Metabolite Pathway / Metabolic

Summary:
The biosynthesis of cardiolipin (CL) begins in the endoplasmic reticulum. Glycerone phosphate interacts with an NADPH resulting in the release of NADP and glycerol 3-phosphate. Glycerol 3-phosphate reacts with glycerol-3-phosphate O-acyltransferase resulting in the release of 1-acyl-sn-glycerol 3-phosphate (lysophosphatidic acid or LysoPA). The resulting compound reacts with an acyl-CoA via lysophosphatidate acyltransferase, resulting in the release of a phosphatidic acid (PA or 1,2-diacyl-sn-glycerol 3-phosphate). Phosphatidic acid is transported to the mitochondrial outer membrane. Once in, it gets transported into the mitochondrial inner membrane. The phosphatidic acid reacts with cytidine triphosphate through a phosphatidate cytidyltransferase resulting in the release of a CDP-diacylglycerol (CDP-DG). The resulting compound reacts with a glycerol 3-phosphate through a CDP-diacylglycerol-glycerol-3-phosphate 3-phosphatidyltransferase resulting in the release of cytidine monophosphate and phosphatidylglycerophosphate (PGP). PGP reacts with phosphatidylglycerophosphatase GEP4 resulting in the release of phosphatidylglycerol (PG). PG reacts with a CDP-DG through a cardiolipin synthase resulting in the release of CL and cytidine monophosphate. Cardiolipin remodelling begins with the removal of an acyl chain to form 1-monolysocardiolipin (1-MLCL) via the lipase Cld1p. This is followed by the enzyme Taz1p transferring an acyl chain from a phospholipid (e.g. phosphatidylcholine) to reform cardiolipin.

Proteins:
Glycerol-3-phosphate O-acyltransferase 2 (GPT2, P36148); Glycerol-3-phosphate O-acyltransferase 1 (SCT1, P32784); acyl-CoA:lyso-phospholipid acyltransferase (ALE1, Q08548); Probable 1-acyl-sn-glycerol-3-phosphate acyltransferase (SLC1, P33333); Lipase 4 (TGL4, P36165); Lysophosphatidic acid:oleoyl-CoA acyltransferase 1 (LOA1, Q06508); Lipase 5 (TGL5, Q12043); CDP-diacylglycerol--glycerol-3-phosphate 3-phosphatidyltransferase (PGS1, P25578); Phosphatidate cytidylyltransferase, mitochondrial (TAM41, P53230); Phosphatidylglycerophosphatase GEP4, mitochondrial (GEP4, P38812); Protein UPS1, mitochondrial (UPS1, Q05776); Mitochondrial distribution and morphology protein 34 (MDM34, P53083); Phosphatidate cytidylyltransferase (CDS1, P38221); Mitochondrial distribution and morphology protein 35 (MDM35, O60200); Maintenance of mitochondrial morphology protein 1 (MMM1, P41800); Mitochondrial distribution and morphology protein 10 (MDM10, P18409); Mitochondrial distribution and morphology protein 12 (MDM12, Q92328); Cardiolipin synthase (CMP-forming) (CRD1, Q07560); lipase Cldp1 (CENPK1137D_3078, N1P9W4); transacylase Taz1p (CENPK1137D_1833, N1NWI7)

Metabolites:
(2E)-Hexadecenoyl-CoA; 1-MLCL(0:0/16:0/16:0/16:0); 1-palmitoylglycerol 3-phosphate; 2-MLCL(16:0/16:0/16:0/0:0); CDP-DG(12:0/14:1(9Z)); CDP-DG(15:1(9Z)/25:1(11Z)); CL(12:0/14:1(9Z)/15:1(9Z)/25:1(11Z)); Coenzyme A; Cytidine monophosphate; Cytidine triphosphate; Glycerol 3-phosphate; Glycerone phosphate; Hydrogen Ion; NADP; NADPH; PA(12:0/14:1(9Z)); PG(16:0/16:0); PGP(16:0/16:0); Palmityl-CoA; Phosphate; Pyrophosphate; Water

Reactions:
1. Hydrogen Ion + Glycerone phosphate + NADPH => NADP + Glycerol 3-phosphate
2. (2E)-Hexadecenoyl-CoA + Glycerol 3-phosphate => Coenzyme A + 1-palmitoylglycerol 3-phosphate; enzyme: Glycerol-3-phosphate O-acyltransferase (GPT2, SCT1)
3. Palmityl-CoA + 1-palmitoylglycerol 3-phosphate => Coenzyme A + PA(12:0/14:1(9Z)); enzyme: oleoyl-CoA: lysophosphatidate acyltransferase (LOA1, ALE1, TGL4, SLC1, TGL5)
4. Transport: PA(12:0/14:1(9Z)) [Mitochondrial Outer Membrane] => PA(12:0/14:1(9Z)) [Inner Membrane]; transporter: Ups1/Mdm35p heterodimer (UPS1, MDM35)
5. Transport: PA(12:0/14:1(9Z)) [Endoplasmic Reticulum] => PA(12:0/14:1(9Z)) [Mitochondrial Outer Membrane]; transporter: ERMES COMPLEX (MMM1, MDM12, MDM10, MDM34)
6. PA(12:0/14:1(9Z)) + Cytidine triphosphate + Hydrogen Ion => CDP-DG(12:0/14:1(9Z)) + Pyrophosphate; enzyme: Phosphatidate cytidylyltransferase (CDS1, TAM41); EC 2.7.7.41
7. CDP-DG(12:0/14:1(9Z)) + Glycerol 3-phosphate => Cytidine monophosphate + PGP(16:0/16:0) + Hydrogen Ion; enzyme: CDP-diacylglycerol--glycerol-3-phosphate 3-phosphatidyltransferase (PGS1); EC 2.7.8.5
8. Water + PGP(16:0/16:0) => PG(16:0/16:0) + Phosphate; enzyme: Phosphatidylglycerophosphatase GEP4, mitochondrial (GEP4); EC 3.1.3.27
9. PG(16:0/16:0) + CDP-DG(15:1(9Z)/25:1(11Z)) => Cytidine monophosphate + Hydrogen Ion + CL(12:0/14:1(9Z)/15:1(9Z)/25:1(11Z)); enzyme: Cardiolipin synthase (CMP-forming) (CRD1); EC 2.7.8.41
10. CL(12:0/14:1(9Z)/15:1(9Z)/25:1(11Z)) => CL(12:0/14:1(9Z)/15:1(9Z)/25:1(11Z)) (the change is not specified)
11. CL(12:0/14:1(9Z)/15:1(9Z)/25:1(11Z)) => 1-MLCL(0:0/16:0/16:0/16:0); enzyme: lipase Cldp1 (CENPK1137D_3078)
12. 1-MLCL(0:0/16:0/16:0/16:0) => 2-MLCL(16:0/16:0/16:0/0:0)
13. 2-MLCL(16:0/16:0/16:0/0:0) => 2-MLCL(16:0/16:0/16:0/0:0) (the change is not specified)
14. 2-MLCL(16:0/16:0/16:0/0:0) => CL(12:0/14:1(9Z)/15:1(9Z)/25:1(11Z)); enzyme: transacylase Taz1p (CENPK1137D_1833)

References:
PMID 8196651, PMID 7961476, PMID 15210723, PMID 7476212, PMID 8789261, PMID 9169874, PMID 11544256, PMID 8196765, PMID 24374639, PMID 7608137, PMID 1332308, PMID 8972579, PMID 8203164